Path2Models BMID000000141939: Ethylbenzene degradation
Organism: Actinosynnema mirum (strain ATCC 29888 / DSM 43827 / NBRC 14064 / IMRU 3971)
2 reactions and 2 genes.
The model assigns no subsystems; reactions are grouped by the KEGG pathway of their KEGG reaction, so a group may be only a fragment of its pathway. Arrows are two-way because the pipeline did not curate directions.

1. R05506, EC 2.3.1.-, 2.3.1.16
   CoA + 3-oxo-3-phenylpropionyl-CoA <=> acetyl-CoA(4-) + benzoyl-CoA  (intracellular)
   Genes: Amir_1544

2. R05440, EC 1.14.12.-
   H(+) + NADH(2-) + ethylbenzene + dioxygen <=> cis-1,2-dihydro-3-ethylcatechol + NAD(+)  (intracellular)
   Genes: Amir_5152